Galactose metabolism in Lactobacillus acidophilus La-14
Subsystem of 1314884.3 (emmamglass/ProbioticsAndWomensHealth), a genome-scale metabolic model of Lactobacillus acidophilus La-14. It holds 22 reactions and 30 genes.
The model file names no subsystems; reactions are grouped by the subsystem or pathway that their identifiers have in BiGG, VMH, KEGG or MetaCyc, so a group may be only a fragment of its pathway.
The model names genes by KEGG entries, such as erm:EYR00_14540. These are probably homologs, not this organism's own genes.

reaction | equation | compartment | EC | gene rule | PMID
rxn15459_c: Protein-N(pai)-phosphohistidine:sugar N(pai)-phosphotransferase | beta-Lactose + Protein N-pros-phosphohistidine ⇌ Lactose-6-phosphate + Protein histidine | cytosol | 2.7.1.69 | erm:EYR00_14540 or eat:EAT1b_1051 or lrl:LC705_00312 or cac:CA_C2964 or laca:LAC1533_0055 or lga:LGAS_0343 or lra:LRHK_640 or tkr:C7K43_08975 | -
rxn06934_c: Protein-N(pai)-phosphohistidine:sugar N(pai)-phosphotransferase | Dulcose + Protein N-pros-phosphohistidine ⇌ Galactitol 1-phosphate + Protein histidine | cytosol | 2.7.1.69 | ljo:LJ_0125 | -
rxn35560_c: Lactose galactohydrolase | H2O + beta-Lactose ⇌ beta D-Galactose + ALPHA-D-GLUCOSE | cytosol | 3.2.1.108 | lac:LBA1468 or lrs:PX52LOC_03356 or lac:LBA1467 | -
rxn33488_c: Sucrose Alpha-Glucohydrolase | H2O + Sucrose ⇌ D-Fructose + ALPHA-D-GLUCOSE | cytosol | 3.2.1.10, 3.2.1.20, 3.2.1.26 | cbe:Cbei_0735 or lhe:lhv_0152 or stha:NCTC11429_00104 or lac:LBA0505 or lac:LBA1872 or lac:LBA1812 or lac:LBA0400 | -
rxn33560_c: Stachyose Fructohydrolase | H2O + Stachyose ⇌ D-Fructose + Manninotriose | cytosol | 3.2.1.26 | lac:LBA0505 or lac:LBA0400 | -
rxn31954_c: Raffinose Fructohydrolase | H2O + Melitose ⇌ D-Fructose + Melibiose | cytosol | 3.2.1.26 | lac:LBA0505 or lac:LBA0400 | -
rxn15139_c: Melibiose Galactohydrolase | Melibiose + H2O ⇌ alpha-D-Galactose + ALPHA-D-GLUCOSE | cytosol | 3.2.1.22 | lac:LBA1438 | -
rxn38342_c: R06070 | Melitose + H2O ⇌ Sucrose + alpha-D-Galactose | cytosol | 3.2.1.-, 3.2.1.22 | lac:LBA1438 | -
rxn38341_c: R03634 | Stachyose + H2O ⇌ Melitose + alpha-D-Galactose | cytosol | 3.2.1.22 | lac:LBA1438 | -
rxn34778_c: Manninotriose Galactohydrolase | Manninotriose + H2O ⇌ Galactose + Melibiose | cytosol | 3.2.1.22 | lac:LBA1438 | -
rxn34770_c: ATP:D-galactose 1-phosphotransferase | ATP + Galactose ⇌ ADP + H+ + D-Galactose 1-phosphate | cytosol | 2.7.1.6 | lac:LBA1459 | -
rxn00701_c: UDPglucose:alpha-D-galactose-1-phosphate uridylyltransferase | D-Galactose 1-phosphate + UDP-glucose ⇌ UDP-galactose + Glucose-1-phosphate | cytosol | 2.7.7.12 | cdf:CD630_13400 or lac:LBA1458 or cac:CA_C2844 | -
rxn00358_c: UDP-D-galactopyranose furanomutase | UDP-galactose ⇌ UDP-D-galacto-1,4-furanose | cytosol | 5.4.99.9 | lai:LAC30SC_09340 or lje:BUE77_05435 | -
rxn38829_c: 4-epimerase | UDP-glucose ⇌ UDP-galactose | cytosol | 5.1.3.2 | fsu:Fisuc_0052 or lac:LBA1033 or lac:LBA1469 | -
rxn34772_c: Galactosylglycerol Galactohydrolase | Galactosylglycerol + H2O ⇌ Glycerol + Galactose | cytosol | 3.2.1.22 | lac:LBA1438 | -
rxn34777_c: Melibiitol Galactohydrolase | Melibiitol + H2O ⇌ Sorbitol + Galactose | cytosol | 3.2.1.22 | lac:LBA1438 | -
rxn34769_c: Epimelibiose Galactohydrolase | Epimelibiose + H2O ⇌ D-Mannose + Galactose | cytosol | 3.2.1.22 | lac:LBA1438 | -
rxn34779_c: 3-O-Alpha-D-Galactosyl-1D-Myo-Inositol Galactohydrolase | Galactinol + H2O ⇌ L-Inositol + Galactose | cytosol | 3.2.1.22 | lac:LBA1438 | -
rxn32803_c: CTP:D-Tagatose 6-phosphate 1-phosphotransferase | D-Tagatose 6-phosphate + CTP ⇌ D-Tagatose 1,6-biphosphate + H+ + CDP | cytosol | 2.7.1.11 | lac:LBA0956 | -
rxn32571_c: ITP:D-Tagatose 6-phosphate 1-phosphotransferase | ITP + D-Tagatose 6-phosphate ⇌ H+ + IDP + D-Tagatose 1,6-biphosphate | cytosol | 2.7.1.11 | lac:LBA0956 | -
rxn32492_c: UTP:D-Tagatose 6-phosphate 1-phosphotransferase | UTP + D-Tagatose 6-phosphate ⇌ UDP + H+ + D-Tagatose 1,6-biphosphate | cytosol | 2.7.1.11 | lac:LBA0956 | -
rxn33087_c: ATP:D-tagatose-6-phosphate 1-phosphotransferase | ATP + D-Tagatose 6-phosphate ⇌ ADP + H+ + D-Tagatose 1,6-biphosphate | cytosol | 2.7.1.11, 2.7.1.144, 2.7.1.56 | lac:LBA0956 | -